Folate biosynthesis in Hoylesella nanceiensis
Subsystem of 425941.89 (emmamglass/ProbioticsAndWomensHealth), a genome-scale metabolic model of Hoylesella nanceiensis. It holds 14 reactions and 13 genes.
The model file names no subsystems; reactions are grouped by the subsystem or pathway that their identifiers have in BiGG, VMH, KEGG or MetaCyc, so a group may be only a fragment of its pathway.
The model names genes by KEGG entries, such as fmo:C4N19_01830. These are probably homologs, not this organism's own genes.

reaction | equation | compartment | EC | gene rule | PMID
rxn00302_c: Gtp 8,9-Hydrolase | H2O + GTP → Formamidopyrimidine nucleoside triphosphate + H+ | cytosol | 3.5.4.16 | fmo:C4N19_01830 or wsu:WS2117 or pro:HMPREF0669_00043 | -
rxn03419_c: Formamidopyrimidine Nucleoside Triphosphate Amidohydrolase | H2O + Formamidopyrimidine nucleoside triphosphate ⇌ Formate + 2,5-Diaminopyrimidine nucleoside triphosphate + H+ | cytosol | 3.5.4.16 | fmo:C4N19_01830 or wsu:WS2117 or pro:HMPREF0669_00043 | -
rxn03421_c: 2,5-Diaminopyrimidine Nucleoside Triphosphate Mutase | 2,5-Diaminopyrimidine nucleoside triphosphate ⇌ 2,5-Diamino-6-(5'-triphosphoryl-3',4'-trihydroxy-2'-oxopentyl)- amino-4-oxopyrimidine | cytosol | 3.5.4.16 | fmo:C4N19_01830 or wsu:WS2117 or pro:HMPREF0669_00043 | -
rxn03174_c: 2-Amino-4-Hydroxy-6-(Erythro-1,2,3-Trihydroxypropyl) Dihydropteridine Triphosphate Hydrolase | 2,5-Diamino-6-(5'-triphosphoryl-3',4'-trihydroxy-2'-oxopentyl)- amino-4-oxopyrimidine → 7,8-Dihydroneopterin 3'-triphosphate + H2O | cytosol | 3.5.4.16 | fmo:C4N19_01830 or wsu:WS2117 or pro:HMPREF0669_00043 | -
rxn03167_c: 2-Amino-4-Hydroxy-6-(Erythro-1,2,3-Trihydroxypropyl) Dihydropteridine Triphosphate Phosphohydrolase (Alkaline Optimum) | 3 H2O + 7,8-Dihydroneopterin 3'-triphosphate → 3 Phosphate + 2 H+ + Dihydroneopterin | cytosol | 3.1.3.1 | pro:HMPREF0669_01077 or llm:llmg_1854 | -
rxn30368_c: Dihydroneopterin Aldolase | Dihydroneopterin ⇌ Glycolaldehyde + 6-hydroxymethyl dihydropterin | cytosol | 4.1.2.25 | pro:HMPREF0669_01526 | -
rxn30369_c: 2-Amino-4-hydroxy-6-hydroxymethyl-7,8-dihydropteridine:4- | ABEE + 6-hydroxymethyl dihydropterin ⇌ H2O + Dihydropteroate | cytosol | 2.5.1.15 | pro:HMPREF0669_01042 | -
rxn19488_c: 7,8-dihydrofolate synthetase | ATP + L-Glutamate + Dihydropteroate → ADP + Phosphate + H+ + Dihydrofolate | cytosol | 6.3.2.12, 6.3.2.17 | pro:HMPREF0669_01672 | -
rxn30396_c: 2-amino-4-hydroxy-6-hydroxymethyldihydropteridine diphosphokinase | ATP + 6-hydroxymethyl dihydropterin ⇌ AMP + 2 H+ + 2-Amino-4-hydroxy-6-hydroxymethyl-7-8-dihydropteridinediphosphate | cytosol | 2.7.6.3 | pro:HMPREF0669_00062 | -
rxn30380_c: (2-amino-4-hydroxy-7,8-dihydropteridin-6-yl)methyl-diphosphate:4-aminobenzoate 2-amino-4-hydroxydihydropteridine-6-methenyltransferase | ABEE + 2-Amino-4-hydroxy-6-hydroxymethyl-7-8-dihydropteridinediphosphate → Dihydropteroate + PPi | cytosol | 2.5.1.15 | pro:HMPREF0669_01042 | -
rxn20499_c: Aminodeoxychorismate Synthase | Chorismate + L-Glutamine ⇌ ADC + L-Glutamate | cytosol | 2.6.1.85 | pdn:HMPREF9137_0481 | -
rxn19071_c: Aminodeoxychorismate Lyase | ADC → Pyruvate + H+ + ABEE | cytosol | 4.1.3.38 | pfus:ADJ77_06425 | -
rxn24829_c: Molybdenum Cofactor Biosynthesis Protein 1 | H2O + GTP → 8-amino-2,12,12-trihydroxy-4,4a,5a,6,9,10,11,11a,12,12a-decahydro-[1,3,2]dioxaphosphinino[4',5':5,6]pyrano[3,2-g]pteridine 2-oxide + PPi + H+ | cytosol | 4.1.99.18 | salq:SYNTR_0164 | -
rxn16824_c: 7-carboxy-7-carbaguanine:ammonia ligase (ADP-forming) | 2-amino-4-oxo-4,7-dihydro-3H-pyrrolo[2,3-d]pyrimidine-5-carboxylate + ATP + NH3 → 7-Cyano-7-deazaguanine + H2O + ADP + Phosphate + H+ | cytosol | 6.3.4.20 | pro:HMPREF0669_00302 | -